One subsystem of GCF_000154205.1_ASM15420v1_genomic (zimmmermann-kogadeeva-group/GEMsembler), a genome-scale metabolic model of an organism or community that the file does not name: 4 reactions and 2 genes.

- H2O + L-Methionine → NH3 + MTTL + 2-Oxobutyrate in the cytosol. L-methionine methanethiol-lyase (deaminating;2-oxobutanoate-forming) (EC 4.4.1.11), encoded by NZ_DS362240.1_216256_217530 or NZ_DS362242.1_22140_23432.
- H2O + Selenomethionine ⇌ NH3 + 2-Oxobutyrate + Methaneselenol in the cytosol. Selenomethionine methanethiol-lyase (deaminating) (EC 4.4.1.11), encoded by NZ_DS362240.1_216256_217530 or NZ_DS362242.1_22140_23432.
- L-Methionine ⇌ MTTL + 2-Aminobut-2-enoate in the cytosol. L-methionine methanethiol-lyase (EC 4.4.1.11), encoded by NZ_DS362240.1_216256_217530 or NZ_DS362242.1_22140_23432.
- H2O + 2-Aminobut-2-enoate → NH3 + 2-Oxobutyrate in the cytosol. 2-Aminobut-2-enoate aminohydrolase (spontaneous) (EC 4.4.1.11), encoded by NZ_DS362240.1_216256_217530 or NZ_DS362242.1_22140_23432.

Subsystem: seleno-amino acid detoxification and volatilization I